Nitrosococcus oceani ATCC 19707 (ModelSEED/ProjectNotebooks): Nicotinate and nicotinamide metabolism
Organism: Nitrosococcus oceani ATCC 19707
13 reactions and 11 genes.
The model file names no subsystems; reactions are grouped by the subsystem or pathway that their identifiers have in BiGG, VMH, KEGG or MetaCyc, so a group may be only a fragment of its pathway.

1. Nicotinamide amidohydrolase, EC 3.5.1.19, 3.5.1.4
   H2O + Nicotinamide => Niacin + NH3  (cytosol)
   Genes: peg_937

2. Nicotinate D-ribonucleotide:pyrophosphate phosphoribosyltransferase, EC 2.4.2.11
   Nicotinate ribonucleotide + PPi <=> Niacin + H+ + PRPP  (cytosol)
   Genes: peg_56

3. Nicotinate-nucleotide:pyrophosphate phosphoribosyltransferase, EC 2.4.2.19
   2 H+ + PRPP + Quinolinate => Nicotinate ribonucleotide + CO2 + PPi  (cytosol)
   Genes: peg_919

4. ATP:nicotinamide-nucleotide adenylyltransferase, EC 2.7.7.1, 2.7.7.18
   Nicotinate ribonucleotide + ATP <=> PPi + Deamido-NAD  (cytosol)
   Genes: peg_2525

5. Deamino-NAD+:ammonia ligase (AMP-forming), EC 6.3.1.5, 6.3.5.1
   NH3 + ATP + Deamido-NAD => NAD + PPi + AMP  (cytosol)
   Genes: peg_2661

6. Deamido-NAD+:L-glutamine amido-ligase (AMP-forming), EC 6.3.5.1
   L-Glutamine + ATP + H2O + Deamido-NAD => NAD + L-Glutamate + PPi + AMP  (cytosol)
   Genes: peg_2661

7. Nicotinate D-ribonucleotide phosphohydrolase, EC 3.1.3.5
   Nicotinate ribonucleotide + H2O => H+ + Phosphate + Nicotinate D-ribonucleoside  (cytosol)
   Genes: peg_1442

8. L-aspartate oxidase, EC 1.4.3.16
   O2 + L-Aspartate => H+ + H2O2 + Iminoaspartate  (cytosol)
   Genes: peg_1998

9. quinolinate synthase, EC 2.5.1.72
   Glycerone-phosphate + Iminoaspartate => 2 H2O + H+ + Phosphate + Quinolinate  (cytosol)
   Genes: peg_1173

10. Nicotinamide ribonucleotide phosphohydrolase, EC 3.1.3.5
   H2O + Nicotinamide ribonucleotide => N-Ribosylnicotinamide + H+ + Phosphate  (cytosol)
   Genes: peg_1442

11. ATP:nicotinamide-nucleotide adenylyltransferase, EC 2.7.7.1, 2.7.7.18
   ATP + Nicotinamide ribonucleotide <=> NAD + PPi  (cytosol)
   Genes: peg_2525

12. ATP:NAD+ 2'-phosphotransferase, EC 2.7.1.23
   ATP + NAD <=> ADP + NADP  (cytosol)
   Genes: peg_507

13. NADPH:NAD+ oxidoreductase (B-specific), EC 1.6.1.1, 1.6.1.2, 1.6.1.3
   NAD + NADPH <=> NADH + NADP  (cytosol)
   Genes: peg_867 and peg_868

Genes: peg_937, peg_1998, peg_1173, peg_56, peg_1442, peg_2525, peg_2661, peg_919, peg_507, peg_867, peg_868